One subsystem of AGORA2 Escherichia coli KTE34, a genome-scale metabolic model of Escherichia coli KTE34, version 2.01: 3 reactions and 2 genes.

1. 3-Hydroxy-OPC4-CoA :NAD+ Oxidoreductase
   3-Hydroxy-OPC4-CoA + NAD+ ⇌ 3-Oxo-OPC4-CoA + H+ + NADH  (cytosol)
   Genes: WEY_RS08510 or WEY_RS00790

2. 3-Hydroxy-OPC6-CoA:NAD+ Oxidoreductase
   3-Hydroxy-OPC6-CoA + NAD+ ⇌ 3-Oxo-OPC6-CoA + H+ + NADH  (cytosol)
   Genes: WEY_RS00790 or WEY_RS08510

3. 3-Hydroxy-OPC8-CoA:NAD+ Oxidoreductase
   3-Hydroxy-OPC8-CoA + NAD+ ⇌ 3-Oxo-OPC8-CoA + H+ + NADH  (cytosol)
   Genes: WEY_RS00790 or WEY_RS08510

Subsystem: Fatty acid biosynthesis